2702.425 (emmamglass/bacterialvaginosis_interactions): genome-scale metabolic model of Gardnerella vaginalis
File 2702.425.sbml in the GitHub repository emmamglass/bacterialvaginosis_interactions.

The model has 787 reactions, 864 metabolites and 428 genes. Metabolites by compartment: cytosol 793, extracellular 71.
The model file names no subsystems; reactions are grouped by the subsystem or pathway that their identifiers have in BiGG, VMH, KEGG or MetaCyc, so a group may be only a fragment of its pathway.

Subsystems (reactions, genes):
- Reactions with no subsystem: 91, 50
- Exchange and demand reactions: 72, 0
- Transport: 64, 0
- Purine metabolism: 60, 55
- Pyrimidine metabolism: 34, 34
- Fatty acid biosynthesis: 33, 6
- Metabolism of xenobiotics by cytochrome P450: 20, 2
- Glycolysis / Gluconeogenesis: 18, 30
- Pentose phosphate pathway: 17, 24
- Cysteine and methionine metabolism: 15, 18
- Arginine and proline metabolism: 14, 12
- Phenylalanine, tyrosine and tryptophan biosynthesis: 14, 13
- One carbon pool by folate: 14, 9
- Starch and sucrose metabolism: 13, 17
- Amino sugar and nucleotide sugar metabolism: 12, 13
- Glycine, serine and threonine metabolism: 12, 12
- Nicotinate and nicotinamide metabolism: 12, 14
- Biosynthesis of unsaturated fatty acids: 11, 2
- Alanine, aspartate and glutamate metabolism: 10, 14
- Porphyrin and chlorophyll metabolism: 9, 10
- Pantothenate and CoA biosynthesis: 9, 7
- Terpenoid backbone biosynthesis: 9, 6
- Thiamine metabolism: 8, 7
- Peptidoglycan biosynthesis: 8, 6
- Folate biosynthesis: 8, 5
- Galactose metabolism: 7, 18
- Pentose and glucuronate interconversions: 7, 7
- Ubiquinone and other terpenoid-quinone biosynthesis: 7, 4
- Fructose and mannose metabolism: 7, 7
- Glycerophospholipid metabolism: 7, 6
- Sphingolipid metabolism: 6, 6
- Streptomycin biosynthesis: 6, 11
- Drug metabolism - other enzymes: 6, 5
- Glycerolipid metabolism: 6, 8
- Phenylalanine metabolism: 6, 11
- Propanoate metabolism: 5, 6
- Tyrosine metabolism: 5, 5
- Pyruvate metabolism: 4, 4
- Drug metabolism - cytochrome P450: 4, 2
- Riboflavin metabolism: 4, 3
- Aminobenzoate degradation: 4, 5
- Selenocompound metabolism: 4, 11
- Valine, leucine and isoleucine degradation: 4, 3
- Vitamin B6 metabolism: 4, 2
- Primary bile acid biosynthesis: 4, 1
- Glyoxylate and dicarboxylate metabolism: 3, 4
- Carbon fixation in photosynthetic organisms: 3, 4
- Lysine biosynthesis: 3, 5
- Nitrogen metabolism: 3, 5
- D-Glutamine and D-glutamate metabolism: 3, 4
- Valine, leucine and isoleucine biosynthesis: 3, 3
- Taurine and hypotaurine metabolism: 3, 2
- Methane metabolism: 3, 3
- Tryptophan metabolism: 2, 3
- Aminoacyl-tRNA biosynthesis: 2, 4
- Citrate cycle (TCA cycle): 2, 3
- D-Alanine metabolism: 2, 4
- Butanoate metabolism: 2, 2
- molybdenum cofactor biosynthesis: 2, 4
- Cyanoamino acid metabolism: 2, 2
- Biotin metabolism: 2, 2
- Fatty Acid Degradation: 2, 3
- Fatty acid elongation: 2, 2
- Chloroalkane and chloroalkene degradation: 2, 3
- Naphthalene degradation: 2, 2
- Inositol phosphate metabolism: 2, 1
- Glutathione metabolism: 2, 1
- hypotaurine degradation: 2, 0
- Carotenoid biosynthesis: 2, 0
- archaetidylserine and archaetidylethanolamine biosynthesis: 2, 0
- pyoverdine I biosynthesis: 2, 0
- Biosynthesis of ansamycins: 1, 2
- S-methyl-5'-thioadenosine degradation III: 1, 1
- lactose degradation II: 1, 4
- superpathway of seleno-compound metabolism: 1, 2
- Limonene and pinene degradation: 1, 1
- Caprolactam degradation: 1, 1
- Sulfur metabolism: 1, 1
- Styrene degradation: 1, 2
- Histidine metabolism: 1, 1
- Synthesis and degradation of ketone bodies: 1, 1
- ribose phosphorylation: 1, 1
- glycerol degradation V: 1, 1
- cyanate degradation: 1, 2
- base-degraded thiamine salvage: 1, 1
- phenazine-1-carboxylate biosynthesis: 1, 1
- Glycosphingolipid biosynthesis - ganglio series: 1, 4
- Phenylpropanoid biosynthesis: 1, 2
- Retinol metabolism: 1, 1
- Steroid hormone biosynthesis: 1, 1
- enterobacterial common antigen biosynthesis: 1, 1
- Ascorbate and aldarate metabolism: 1, 1
- Chlorocyclohexane and chlorobenzene degradation: 1, 1
- Butirosin and neomycin biosynthesis: 1, 1
- L-methionine biosynthesis IV (archaea): 1, 0
- indole-3-acetate degradation: 1, 0
- fructoselysine and psicoselysine degradation: 1, 0
- superpathway of ergosterol biosynthesis I: 1, 0
- assimilatory sulfate reduction II: 1, 0
- poly(ribitol phosphate) wall teichoic acid biosynthesis I (B. subtilis): 1, 0
- cellulose degradation I (cellulosome): 1, 0
- L-proline biosynthesis II (from arginine): 1, 0
- iron reduction and absorption: 1, 0
- hydrogen production I: 1, 0

Biomass reaction Biomass Reaction: 0.4 Protein biosynthesis + 0.15 RNA transcription + 0.05 DNA replication + 0.05 Lipid + 0.2 Cell Wall polymer + 0.2 Cofactor Pool + 20 H2O + 20 ATP => Biomass + 20 ADP + 20 Phosphate